Formation and hydrolysis of cholesterol esters in Homo sapiens
Subsystem of model_modified (SysBioChalmers/EnzymeConstrained_humanModels), a genome-scale metabolic model of Homo sapiens. It holds 126 reactions and 4 genes.

1. HMR_3537
   cholesterol-ester pool => 0.0001 cholesterol-ester-10,13,16,19-docosa + 0.0001 cholesterol-ester-10,13,16-docosa + 0.0001 cholesterol-ester-10-hepta + 0.0001 cholesterol-ester-11,14,17-eico + 0.0001 cholesterol-ester-11,14-eicosa + 0.0001 cholesterol-ester-11-docose + 0.0001 cholesterol-ester-11-eico + 0.0001 cholesterol-ester-12,15,18,21-tetracosa + 0.0001 cholesterol-ester-13,16,19-doco + 0.0001 cholesterol-ester-13,16-docosa + 0.0001 cholesterol-ester-13-docose + 0.0001 cholesterol-ester-13-eicose + 0.0001 cholesterol-ester-13-octade + 0.0001 cholesterol-ester-15-tetra + 0.0041 cholesterol-ester-4,7,10,13,16,19-doco + 0.0001 cholesterol-ester-4,7,10,13,16-docosa + 0.0071 cholesterol-ester-5,8,11,14,17-eico + 0.0001 cholesterol-ester-5,8,11-eico + 0.0001 cholesterol-ester-5-tetra + 0.0001 cholesterol-ester-6,9,12,15,18,21-tetra + 0.0001 cholesterol-ester-6,9,12,15,18-tetraco + 0.0001 cholesterol-ester-6,9,12,15-octa + 0.0001 cholesterol-ester-6,9-octa + 0.0001 cholesterol-ester-7,10,13,16,19-docosa + 0.0001 cholesterol-ester-7,10,13,16-docosa + 0.0406 cholesterol-ester-7-hexa + 0.0001 cholesterol-ester-7-octade + 0.0001 cholesterol-ester-7-tetrade + 0.0001 cholesterol-ester-8,11,14,17-eico + 0.0001 cholesterol-ester-8,11-eico + 0.0001 cholesterol-ester-9,12,15,18,21-tetra + 0.0001 cholesterol-ester-9,12,15,18-tetraco + 0.0001 cholesterol-ester-9-eicose + 0.0001 cholesterol-ester-9-heptade + 0.0001 cholesterol-ester-9-octa + 0.0001 cholesterol-ester-9-tetrade + 0.0518 cholesterol-ester-arach + 0.0001 cholesterol-ester-cis-vac + 0.005 cholesterol-ester-dihomo-gamma + 0.0001 cholesterol-ester-docosa + 0.0001 cholesterol-ester-eico + 0.0001 cholesterol-ester-gamma-lin + 0.0001 cholesterol-ester-heneico + 0.0001 cholesterol-ester-hepta + 0.0001 cholesterol-ester-hexacosa + 0.0001 cholesterol-ester-hexecose + 0.0001 cholesterol-ester-laur + 0.5254 cholesterol-ester-lin + 0.0061 cholesterol-ester-linolen + 0.0081 cholesterol-ester-myrist + 0.0001 cholesterol-ester-nanode + 0.1958 cholesterol-ester-ol + 0.138 cholesterol-ester-palm + 0.0001 cholesterol-ester-palmn + 0.0001 cholesterol-ester-penta + 0.0132 cholesterol-ester-stea + 0.0001 cholesterol-ester-tetraco + 0.0001 cholesterol-ester-trico + 0.0001 cholesterol-ester-tridec  (lysosome)

2. HMR_3581, EC 3.1.1.13
   cholesterol-ester-4,7,10,13,16,19-doco + H2O => cholesterol + DHA  (lysosome)
   Genes: LIPA or CEL

3. HMR_3577, EC 3.1.1.13
   cholesterol-ester-5,8,11,14,17-eico + H2O => cholesterol + EPA  (lysosome)
   Genes: LIPA or CEL

4. HMR_3546, EC 3.1.1.13
   cholesterol-ester-7-hexa + H2O => 7-palmitoleic acid + cholesterol  (lysosome)
   Genes: LIPA or CEL

5. HMR_3589, EC 3.1.1.13
   cholesterol-ester-arach + H2O => arachidonate + cholesterol  (lysosome)
   Genes: LIPA or CEL

6. HMR_3588, EC 3.1.1.13
   cholesterol-ester-dihomo-gamma + H2O => cholesterol + dihomo-gamma-linolenate  (lysosome)
   Genes: LIPA or CEL

7. HMR_3586, EC 3.1.1.13
   cholesterol-ester-lin + H2O => cholesterol + linoleate  (lysosome)
   Genes: LIPA or CEL

8. HMR_3574, EC 3.1.1.13
   cholesterol-ester-linolen + H2O => cholesterol + linolenate  (lysosome)
   Genes: LIPA or CEL

9. HMR_3540, EC 3.1.1.13
   cholesterol-ester-myrist + H2O => cholesterol + myristic acid  (lysosome)
   Genes: LIPA or CEL

10. HMR_3552, EC 3.1.1.13
   cholesterol-ester-ol + H2O => cholesterol + oleate  (lysosome)
   Genes: LIPA or CEL

11. HMR_3545, EC 3.1.1.13
   cholesterol-ester-palm + H2O => cholesterol + palmitate  (lysosome)
   Genes: LIPA or CEL

12. HMR_3551, EC 3.1.1.13
   cholesterol-ester-stea + H2O => cholesterol + stearate  (lysosome)
   Genes: LIPA or CEL

13. Acyl Coenzyme A:Cholesterol O-Acyltransferase (HMR_3625), EC 2.3.1.26
   cholesterol + lauroyl-CoA => cholesterol-ester-laur + CoA  (endoplasmic reticulum)
   Genes: SOAT1 or SOAT2

14. Steryl-Ester Acylhydrolase (HMR_3684), EC 3.1.1.13
   cholesterol-ester-laur + H2O => cholesterol + lauric acid  (endoplasmic reticulum)
   Genes: LIPA or CEL

15. Acyl Coenzyme A:Cholesterol O-Acyltransferase (HMR_3626), EC 2.3.1.26
   cholesterol + tridecanoyl-CoA => cholesterol-ester-tridec + CoA  (endoplasmic reticulum)
   Genes: SOAT1 or SOAT2

16. Steryl-Ester Acylhydrolase (HMR_3685), EC 3.1.1.13
   cholesterol-ester-tridec + H2O => cholesterol + tridecylic acid  (endoplasmic reticulum)
   Genes: LIPA or CEL

17. Acyl Coenzyme A:Cholesterol O-Acyltransferase (HMR_3627), EC 2.3.1.26
   cholesterol + myristoyl-CoA => cholesterol-ester-myrist + CoA  (endoplasmic reticulum)
   Genes: SOAT1 or SOAT2

18. Steryl-Ester Acylhydrolase (HMR_3686), EC 3.1.1.13
   cholesterol-ester-myrist + H2O => cholesterol + myristic acid  (endoplasmic reticulum)
   Genes: LIPA or CEL

19. Acyl Coenzyme A:Cholesterol O-Acyltransferase (HMR_3628), EC 2.3.1.26
   (9E)-tetradecenoyl-CoA + cholesterol => cholesterol-ester-9-tetrade + CoA  (endoplasmic reticulum)
   Genes: SOAT1 or SOAT2

20. Steryl-Ester Acylhydrolase (HMR_3687), EC 3.1.1.13
   cholesterol-ester-9-tetrade + H2O => (9E)-tetradecenoic acid + cholesterol  (endoplasmic reticulum)
   Genes: LIPA or CEL

21. Acyl Coenzyme A:Cholesterol O-Acyltransferase (HMR_3629), EC 2.3.1.26
   (7Z)-tetradecenoyl-CoA + cholesterol => cholesterol-ester-7-tetrade + CoA  (endoplasmic reticulum)
   Genes: SOAT1 or SOAT2

22. Steryl-Ester Acylhydrolase (HMR_3688), EC 3.1.1.13
   cholesterol-ester-7-tetrade + H2O => (7Z)-tetradecenoic acid + cholesterol  (endoplasmic reticulum)
   Genes: LIPA or CEL

23. Acyl Coenzyme A:Cholesterol O-Acyltransferase (HMR_3630), EC 2.3.1.26
   5-tetradecenoyl-CoA + cholesterol => cholesterol-ester-5-tetra + CoA  (endoplasmic reticulum)
   Genes: SOAT1 or SOAT2

24. Steryl-Ester Acylhydrolase (HMR_3689), EC 3.1.1.13
   cholesterol-ester-5-tetra + H2O => cholesterol + physeteric acid  (endoplasmic reticulum)
   Genes: LIPA or CEL

25. Acyl Coenzyme A:Cholesterol O-Acyltransferase (HMR_3631), EC 2.3.1.26
   cholesterol + pentadecanoyl-CoA => cholesterol-ester-penta + CoA  (endoplasmic reticulum)
   Genes: SOAT1 or SOAT2

26. Steryl-Ester Acylhydrolase (HMR_3690), EC 3.1.1.13
   cholesterol-ester-penta + H2O => cholesterol + pentadecylic acid  (endoplasmic reticulum)
   Genes: LIPA or CEL

27. HMR_3632, EC 2.3.1.26
   cholesterol + palmitoyl-CoA => cholesterol-ester-palm + CoA  (endoplasmic reticulum)
   Genes: SOAT1 or SOAT2

28. HMR_3691, EC 3.1.1.13
   cholesterol-ester-palm + H2O => cholesterol + palmitate  (endoplasmic reticulum)
   Genes: LIPA or CEL

29. Acyl Coenzyme A:Cholesterol O-Acyltransferase (HMR_3633), EC 2.3.1.26
   7-hexadecenoyl-CoA + cholesterol => cholesterol-ester-7-hexa + CoA  (endoplasmic reticulum)
   Genes: SOAT1 or SOAT2

30. Steryl-Ester Acylhydrolase (HMR_3692), EC 3.1.1.13
   cholesterol-ester-7-hexa + H2O => 7-palmitoleic acid + cholesterol  (endoplasmic reticulum)
   Genes: LIPA or CEL

31. HMR_3634, EC 2.3.1.26
   cholesterol + palmitoleoyl-CoA => cholesterol-ester-palmn + CoA  (endoplasmic reticulum)
   Genes: SOAT1 or SOAT2

32. HMR_3693, EC 3.1.1.13
   cholesterol-ester-palmn + H2O => cholesterol + palmitolate  (endoplasmic reticulum)
   Genes: LIPA or CEL

33. Acyl Coenzyme A:Cholesterol O-Acyltransferase (HMR_3635), EC 2.3.1.26
   cholesterol + heptadecanoyl-CoA => cholesterol-ester-hepta + CoA  (endoplasmic reticulum)
   Genes: SOAT1 or SOAT2

34. Steryl-Ester Acylhydrolase (HMR_3694), EC 3.1.1.13
   cholesterol-ester-hepta + H2O => cholesterol + margaric acid  (endoplasmic reticulum)
   Genes: LIPA or CEL

35. Acyl Coenzyme A:Cholesterol O-Acyltransferase (HMR_3636), EC 2.3.1.26
   (10Z)-heptadecenoyl-CoA + cholesterol => cholesterol-ester-10-hepta + CoA  (endoplasmic reticulum)
   Genes: SOAT1 or SOAT2

36. Steryl-Ester Acylhydrolase (HMR_3695), EC 3.1.1.13
   cholesterol-ester-10-hepta + H2O => (10Z)-heptadecenoic acid + cholesterol  (endoplasmic reticulum)
   Genes: LIPA or CEL

37. Acyl Coenzyme A:Cholesterol O-Acyltransferase (HMR_3637), EC 2.3.1.26
   9-heptadecenoyl-CoA + cholesterol => cholesterol-ester-9-heptade + CoA  (endoplasmic reticulum)
   Genes: SOAT1 or SOAT2

38. Steryl-Ester Acylhydrolase (HMR_3696), EC 3.1.1.13
   cholesterol-ester-9-heptade + H2O => 9-heptadecylenic acid + cholesterol  (endoplasmic reticulum)
   Genes: LIPA or CEL

39. HMR_3638, EC 2.3.1.26
   cholesterol + stearoyl-CoA => cholesterol-ester-stea + CoA  (endoplasmic reticulum)
   Genes: SOAT1 or SOAT2

40. HMR_3697, EC 3.1.1.13
   cholesterol-ester-stea + H2O => cholesterol + stearate  (endoplasmic reticulum)
   Genes: LIPA or CEL

41. Acyl Coenzyme A:Cholesterol O-Acyltransferase (HMR_3639), EC 2.3.1.26
   (13Z)-octadecenoyl-CoA + cholesterol => cholesterol-ester-13-octade + CoA  (endoplasmic reticulum)
   Genes: SOAT1 or SOAT2

42. Steryl-Ester Acylhydrolase (HMR_3698), EC 3.1.1.13
   cholesterol-ester-13-octade + H2O => (13Z)-octadecenoic acid + cholesterol  (endoplasmic reticulum)
   Genes: LIPA or CEL

43. Acyl Coenzyme A:Cholesterol O-Acyltransferase (HMR_3640), EC 2.3.1.26
   cholesterol + cis-vaccenoyl-CoA => cholesterol-ester-cis-vac + CoA  (endoplasmic reticulum)
   Genes: SOAT1 or SOAT2

44. Steryl-Ester Acylhydrolase (HMR_3699), EC 3.1.1.13
   cholesterol-ester-cis-vac + H2O => cholesterol + cis-vaccenic acid  (endoplasmic reticulum)
   Genes: LIPA or CEL

45. HMR_3641, EC 2.3.1.26
   cholesterol + oleoyl-CoA => cholesterol-ester-ol + CoA  (endoplasmic reticulum)
   Genes: SOAT1 or SOAT2

46. HMR_3700, EC 3.1.1.13
   cholesterol-ester-ol + H2O => cholesterol + oleate  (endoplasmic reticulum)
   Genes: LIPA or CEL

47. Acyl Coenzyme A:Cholesterol O-Acyltransferase (HMR_3642), EC 2.3.1.26
   (9E)-octadecenoyl-CoA + cholesterol => cholesterol-ester-9-octa + CoA  (endoplasmic reticulum)
   Genes: SOAT1 or SOAT2

48. Steryl-Ester Acylhydrolase (HMR_3701), EC 3.1.1.13
   cholesterol-ester-9-octa + H2O => cholesterol + elaidate  (endoplasmic reticulum)
   Genes: LIPA or CEL

49. HMR_3643, EC 2.3.1.26
   (7Z)-octadecenoyl-CoA + cholesterol => cholesterol-ester-7-octade + CoA  (endoplasmic reticulum)
   Genes: SOAT1 or SOAT2

50. Acyl Coenzyme A:Cholesterol O-Acyltransferase (HMR_3644), EC 2.3.1.26
   (6Z,9Z)-octadecadienoyl-CoA + cholesterol => cholesterol-ester-6,9-octa + CoA  (endoplasmic reticulum)
   Genes: SOAT1 or SOAT2

51. Steryl-Ester Acylhydrolase (HMR_3703), EC 3.1.1.13
   cholesterol-ester-6,9-octa + H2O => (6Z,9Z)-octadecadienoic acid + cholesterol  (endoplasmic reticulum)
   Genes: LIPA or CEL

52. Acyl Coenzyme A:Cholesterol O-Acyltransferase (HMR_3645), EC 2.3.1.26
   cholesterol + nonadecanoyl-CoA => cholesterol-ester-nanode + CoA  (endoplasmic reticulum)
   Genes: SOAT1 or SOAT2

53. Steryl-Ester Acylhydrolase (HMR_3704), EC 3.1.1.13
   cholesterol-ester-nanode + H2O => cholesterol + nonadecylic acid  (endoplasmic reticulum)
   Genes: LIPA or CEL

54. Acyl Coenzyme A:Cholesterol O-Acyltransferase (HMR_3646), EC 2.3.1.26
   cholesterol + eicosanoyl-CoA => cholesterol-ester-eico + CoA  (endoplasmic reticulum)
   Genes: SOAT1 or SOAT2

55. Steryl-Ester Acylhydrolase (HMR_3705), EC 3.1.1.13
   cholesterol-ester-eico + H2O => cholesterol + eicosanoate  (endoplasmic reticulum)
   Genes: LIPA or CEL

56. Acyl Coenzyme A:Cholesterol O-Acyltransferase (HMR_3647), EC 2.3.1.26
   (13Z)-eicosenoyl-CoA + cholesterol => cholesterol-ester-13-eicose + CoA  (endoplasmic reticulum)
   Genes: SOAT1 or SOAT2

57. Steryl-Ester Acylhydrolase (HMR_3706), EC 3.1.1.13
   cholesterol-ester-13-eicose + H2O => (13Z)-eicosenoic acid + cholesterol  (endoplasmic reticulum)
   Genes: LIPA or CEL

58. Acyl Coenzyme A:Cholesterol O-Acyltransferase (HMR_3648), EC 2.3.1.26
   (11Z)-eicosenoyl-CoA + cholesterol => cholesterol-ester-11-eico + CoA  (endoplasmic reticulum)
   Genes: SOAT1 or SOAT2

59. Steryl-Ester Acylhydrolase (HMR_3707), EC 3.1.1.13
   cholesterol-ester-11-eico + H2O => cholesterol + cis-gondoic acid  (endoplasmic reticulum)
   Genes: LIPA or CEL

60. Acyl Coenzyme A:Cholesterol O-Acyltransferase (HMR_3649), EC 2.3.1.26
   9-eicosenoyl-CoA + cholesterol => cholesterol-ester-9-eicose + CoA  (endoplasmic reticulum)
   Genes: SOAT1 or SOAT2

61. Steryl-Ester Acylhydrolase (HMR_3708), EC 3.1.1.13
   cholesterol-ester-9-eicose + H2O => 9-eicosenoic acid + cholesterol  (endoplasmic reticulum)
   Genes: LIPA or CEL

62. Acyl Coenzyme A:Cholesterol O-Acyltransferase (HMR_3650), EC 2.3.1.26
   (8Z,11Z)-eicosadienoyl-CoA + cholesterol => cholesterol-ester-8,11-eico + CoA  (endoplasmic reticulum)
   Genes: SOAT1 or SOAT2

63. Steryl-Ester Acylhydrolase (HMR_3709), EC 3.1.1.13
   cholesterol-ester-8,11-eico + H2O => 8,11-eicosadienoic acid + cholesterol  (endoplasmic reticulum)
   Genes: LIPA or CEL

64. Acyl Coenzyme A:Cholesterol O-Acyltransferase (HMR_3651), EC 2.3.1.26
   (5Z,8Z,11Z)-eicosatrienoyl-CoA + cholesterol => cholesterol-ester-5,8,11-eico + CoA  (endoplasmic reticulum)
   Genes: SOAT1 or SOAT2

65. Steryl-Ester Acylhydrolase (HMR_3710), EC 3.1.1.13
   cholesterol-ester-5,8,11-eico + H2O => cholesterol + mead acid  (endoplasmic reticulum)
   Genes: LIPA or CEL

66. Acyl Coenzyme A:Cholesterol O-Acyltransferase (HMR_3652), EC 2.3.1.26
   cholesterol + heneicosanoyl-CoA => cholesterol-ester-heneico + CoA  (endoplasmic reticulum)
   Genes: SOAT1 or SOAT2

67. Steryl-Ester Acylhydrolase (HMR_3711), EC 3.1.1.13
   cholesterol-ester-heneico + H2O => cholesterol + henicosanoic acid  (endoplasmic reticulum)
   Genes: LIPA or CEL

68. Acyl Coenzyme A:Cholesterol O-Acyltransferase (HMR_3653), EC 2.3.1.26
   cholesterol + docosanoyl-CoA => cholesterol-ester-docosa + CoA  (endoplasmic reticulum)
   Genes: SOAT1 or SOAT2

69. Steryl-Ester Acylhydrolase (HMR_3712), EC 3.1.1.13
   cholesterol-ester-docosa + H2O => behenic acid + cholesterol  (endoplasmic reticulum)
   Genes: LIPA or CEL

70. Acyl Coenzyme A:Cholesterol O-Acyltransferase (HMR_3654), EC 2.3.1.26
   (13Z)-docosenoyl-CoA + cholesterol => cholesterol-ester-13-docose + CoA  (endoplasmic reticulum)
   Genes: SOAT1 or SOAT2

71. Steryl-Ester Acylhydrolase (HMR_3713), EC 3.1.1.13
   cholesterol-ester-13-docose + H2O => cholesterol + cis-erucic acid  (endoplasmic reticulum)
   Genes: LIPA or CEL

72. Acyl Coenzyme A:Cholesterol O-Acyltransferase (HMR_3655), EC 2.3.1.26
   (11Z)-docosenoyl-CoA + cholesterol => cholesterol-ester-11-docose + CoA  (endoplasmic reticulum)
   Genes: SOAT1 or SOAT2

73. Steryl-Ester Acylhydrolase (HMR_3714), EC 3.1.1.13
   cholesterol-ester-11-docose + H2O => cholesterol + cis-cetoleic acid  (endoplasmic reticulum)
   Genes: LIPA or CEL

74. Acyl Coenzyme A:Cholesterol O-Acyltransferase (HMR_3656), EC 2.3.1.26
   cholesterol + tricosanoyl-CoA => cholesterol-ester-trico + CoA  (endoplasmic reticulum)
   Genes: SOAT1 or SOAT2

75. Steryl-Ester Acylhydrolase (HMR_3715), EC 3.1.1.13
   cholesterol-ester-trico + H2O => cholesterol + tricosanoic acid  (endoplasmic reticulum)
   Genes: LIPA or CEL

76. Acyl Coenzyme A:Cholesterol O-Acyltransferase (HMR_3657), EC 2.3.1.26
   cholesterol + tetracosanoyl-CoA => cholesterol-ester-tetraco + CoA  (endoplasmic reticulum)
   Genes: SOAT1 or SOAT2

77. Steryl-Ester Acylhydrolase (HMR_3716), EC 3.1.1.13
   cholesterol-ester-tetraco + H2O => cholesterol + lignocerate  (endoplasmic reticulum)
   Genes: LIPA or CEL

78. Acyl Coenzyme A:Cholesterol O-Acyltransferase (HMR_3658), EC 2.3.1.26
   (15Z)-tetracosenoyl-CoA + cholesterol => cholesterol-ester-15-tetra + CoA  (endoplasmic reticulum)
   Genes: SOAT1 or SOAT2

79. Steryl-Ester Acylhydrolase (HMR_3717), EC 3.1.1.13
   cholesterol-ester-15-tetra + H2O => cholesterol + nervonic acid  (endoplasmic reticulum)
   Genes: LIPA or CEL

80. Acyl Coenzyme A:Cholesterol O-Acyltransferase (HMR_3659), EC 2.3.1.26
   cholesterol + hexacosanoyl-CoA => cholesterol-ester-hexacosa + CoA  (endoplasmic reticulum)
   Genes: SOAT1 or SOAT2

81. Steryl-Ester Acylhydrolase (HMR_3718), EC 3.1.1.13
   cholesterol-ester-hexacosa + H2O => cerotic acid + cholesterol  (endoplasmic reticulum)
   Genes: LIPA or CEL

82. Acyl Coenzyme A:Cholesterol O-Acyltransferase (HMR_3660), EC 2.3.1.26
   cholesterol + hexacosenoyl-CoA => cholesterol-ester-hexecose + CoA  (endoplasmic reticulum)
   Genes: SOAT1 or SOAT2

83. Steryl-Ester Acylhydrolase (HMR_3719), EC 3.1.1.13
   cholesterol-ester-hexecose + H2O => cholesterol + ximenic acid  (endoplasmic reticulum)
   Genes: LIPA or CEL

84. HMR_3661, EC 2.3.1.26
   cholesterol + linolenoyl-CoA => cholesterol-ester-linolen + CoA  (endoplasmic reticulum)
   Genes: SOAT1 or SOAT2

85. HMR_3720, EC 3.1.1.13
   cholesterol-ester-linolen + H2O => cholesterol + linolenate  (endoplasmic reticulum)
   Genes: LIPA or CEL

86. Acyl Coenzyme A:Cholesterol O-Acyltransferase (HMR_3662), EC 2.3.1.26
   (6Z,9Z,12Z,15Z)-octadecatetraenoyl-CoA + cholesterol => cholesterol-ester-6,9,12,15-octa + CoA  (endoplasmic reticulum)
   Genes: SOAT1 or SOAT2

87. Steryl-Ester Acylhydrolase (HMR_3721), EC 3.1.1.13
   cholesterol-ester-6,9,12,15-octa + H2O => cholesterol + stearidonic acid  (endoplasmic reticulum)
   Genes: LIPA or CEL

88. Acyl Coenzyme A:Cholesterol O-Acyltransferase (HMR_3663), EC 2.3.1.26
   (8Z,11Z,14Z,17Z)-eicosatetraenoyl-CoA + cholesterol => cholesterol-ester-8,11,14,17-eico + CoA  (endoplasmic reticulum)
   Genes: SOAT1 or SOAT2

89. Steryl-Ester Acylhydrolase (HMR_3722), EC 3.1.1.13
   cholesterol-ester-8,11,14,17-eico + H2O => cholesterol + omega-3-arachidonic acid  (endoplasmic reticulum)
   Genes: LIPA or CEL

90. Acyl Coenzyme A:Cholesterol O-Acyltransferase (HMR_3664), EC 2.3.1.26
   (5Z,8Z,11Z,14Z,17Z)-eicosapentaenoyl-CoA + cholesterol => cholesterol-ester-5,8,11,14,17-eico + CoA  (endoplasmic reticulum)
   Genes: SOAT1 or SOAT2

91. Steryl-Ester Acylhydrolase (HMR_3723), EC 3.1.1.13
   cholesterol-ester-5,8,11,14,17-eico + H2O => cholesterol + EPA  (endoplasmic reticulum)
   Genes: LIPA or CEL

92. Acyl Coenzyme A:Cholesterol O-Acyltransferase (HMR_3665), EC 2.3.1.26
   (7Z,10Z,13Z,16Z,19Z)-docosapentaenoyl-CoA + cholesterol => cholesterol-ester-7,10,13,16,19-docosa + CoA  (endoplasmic reticulum)
   Genes: SOAT1 or SOAT2

93. Steryl-Ester Acylhydrolase (HMR_3724), EC 3.1.1.13
   cholesterol-ester-7,10,13,16,19-docosa + H2O => cholesterol + DPA  (endoplasmic reticulum)
   Genes: LIPA or CEL

94. Acyl Coenzyme A:Cholesterol O-Acyltransferase (HMR_3666), EC 2.3.1.26
   (9Z,12Z,15Z,18Z,21Z)-tetracosapentaenoyl-CoA + cholesterol => cholesterol-ester-9,12,15,18,21-tetra + CoA  (endoplasmic reticulum)
   Genes: SOAT1 or SOAT2

95. Steryl-Ester Acylhydrolase (HMR_3725), EC 3.1.1.13
   cholesterol-ester-9,12,15,18,21-tetra + H2O => (9Z,12Z,15Z,18Z,21Z)-TPA + cholesterol  (endoplasmic reticulum)
   Genes: LIPA or CEL

96. Acyl Coenzyme A:Cholesterol O-Acyltransferase (HMR_3667), EC 2.3.1.26
   (6Z,9Z,12Z,15Z,18Z,21Z)-tetracosahexaenoyl-CoA + cholesterol => cholesterol-ester-6,9,12,15,18,21-tetra + CoA  (endoplasmic reticulum)
   Genes: SOAT1 or SOAT2

97. Steryl-Ester Acylhydrolase (HMR_3726), EC 3.1.1.13
   cholesterol-ester-6,9,12,15,18,21-tetra + H2O => (6Z,9Z,12Z,15Z,18Z,21Z)-THA + cholesterol  (endoplasmic reticulum)
   Genes: LIPA or CEL

98. Acyl Coenzyme A:Cholesterol O-Acyltransferase (HMR_3668), EC 2.3.1.26
   (4Z,7Z,10Z,13Z,16Z,19Z)-docosahexaenoyl-CoA + cholesterol => cholesterol-ester-4,7,10,13,16,19-doco + CoA  (endoplasmic reticulum)
   Genes: SOAT1 or SOAT2

99. Steryl-Ester Acylhydrolase (HMR_3727), EC 3.1.1.13
   cholesterol-ester-4,7,10,13,16,19-doco + H2O => cholesterol + DHA  (endoplasmic reticulum)
   Genes: LIPA or CEL

100. Acyl Coenzyme A:Cholesterol O-Acyltransferase (HMR_3669), EC 2.3.1.26
   (11Z,14Z,17Z)-eicosatrienoyl-CoA + cholesterol => cholesterol-ester-11,14,17-eico + CoA  (endoplasmic reticulum)
   Genes: SOAT1 or SOAT2

101. Steryl-Ester Acylhydrolase (HMR_3728), EC 3.1.1.13
   cholesterol-ester-11,14,17-eico + H2O => (11Z,14Z,17Z)-eicosatrienoic acid + cholesterol  (endoplasmic reticulum)
   Genes: LIPA or CEL

102. Acyl Coenzyme A:Cholesterol O-Acyltransferase (HMR_3670), EC 2.3.1.26
   13,16,19-docosatrienoyl-CoA + cholesterol => cholesterol-ester-13,16,19-doco + CoA  (endoplasmic reticulum)
   Genes: SOAT1 or SOAT2

103. Steryl-Ester Acylhydrolase (HMR_3729), EC 3.1.1.13
   cholesterol-ester-13,16,19-doco + H2O => 13,16,19-docosatrienoic acid + cholesterol  (endoplasmic reticulum)
   Genes: LIPA or CEL

104. HMR_3671, EC 2.3.1.26
   10,13,16,19-docosatetraenoyl-CoA + cholesterol => cholesterol-ester-10,13,16,19-docosa + CoA  (endoplasmic reticulum)
   Genes: SOAT1 or SOAT2

105. HMR_3672, EC 2.3.1.26
   12,15,18,21-tetracosatetraenoyl-CoA + cholesterol => cholesterol-ester-12,15,18,21-tetracosa + CoA  (endoplasmic reticulum)
   Genes: SOAT1 or SOAT2

106. HMR_3673, EC 2.3.1.26
   cholesterol + linoleoyl-CoA => cholesterol-ester-lin + CoA  (endoplasmic reticulum)
   Genes: SOAT1 or SOAT2

107. HMR_3732, EC 3.1.1.13
   cholesterol-ester-lin + H2O => cholesterol + linoleate  (endoplasmic reticulum)
   Genes: LIPA or CEL

108. HMR_3674, EC 2.3.1.26
   cholesterol + gamma-linolenoyl-CoA => cholesterol-ester-gamma-lin + CoA  (endoplasmic reticulum)
   Genes: SOAT1 or SOAT2

109. HMR_3733, EC 3.1.1.13
   cholesterol-ester-gamma-lin + H2O => cholesterol + gamma-linolenate  (endoplasmic reticulum)
   Genes: LIPA or CEL

110. Acyl Coenzyme A:Cholesterol O-Acyltransferase (HMR_3675), EC 2.3.1.26
   cholesterol + dihomo-gamma-linolenoyl-CoA => cholesterol-ester-dihomo-gamma + CoA  (endoplasmic reticulum)
   Genes: SOAT1 or SOAT2

111. Steryl-Ester Acylhydrolase (HMR_3734), EC 3.1.1.13
   cholesterol-ester-dihomo-gamma + H2O => cholesterol + dihomo-gamma-linolenate  (endoplasmic reticulum)
   Genes: LIPA or CEL

112. HMR_3676, EC 2.3.1.26
   arachidonyl-CoA + cholesterol => cholesterol-ester-arach + CoA  (endoplasmic reticulum)
   Genes: SOAT1 or SOAT2

113. HMR_3735, EC 3.1.1.13
   cholesterol-ester-arach + H2O => arachidonate + cholesterol  (endoplasmic reticulum)
   Genes: LIPA or CEL

114. Acyl Coenzyme A:Cholesterol O-Acyltransferase (HMR_3677), EC 2.3.1.26
   (7Z,10Z,13Z,16Z)-docosatetraenoyl-CoA + cholesterol => cholesterol-ester-7,10,13,16-docosa + CoA  (endoplasmic reticulum)
   Genes: SOAT1 or SOAT2

115. Steryl-Ester Acylhydrolase (HMR_3736), EC 3.1.1.13
   cholesterol-ester-7,10,13,16-docosa + H2O => adrenic acid + cholesterol  (endoplasmic reticulum)
   Genes: LIPA or CEL

116. Acyl Coenzyme A:Cholesterol O-Acyltransferase (HMR_3678), EC 2.3.1.26
   (9Z,12Z,15Z,18Z)-tetracosatetraenoyl-CoA + cholesterol => cholesterol-ester-9,12,15,18-tetraco + CoA  (endoplasmic reticulum)
   Genes: SOAT1 or SOAT2

117. Steryl-Ester Acylhydrolase (HMR_3737), EC 3.1.1.13
   cholesterol-ester-9,12,15,18-tetraco + H2O => (9Z,12Z,15Z,18Z)-TTA + cholesterol  (endoplasmic reticulum)
   Genes: LIPA or CEL

118. Acyl Coenzyme A:Cholesterol O-Acyltransferase (HMR_3679), EC 2.3.1.26
   (6Z,9Z,12Z,15Z,18Z)-tetracosapentaenoyl-CoA + cholesterol => cholesterol-ester-6,9,12,15,18-tetraco + CoA  (endoplasmic reticulum)
   Genes: SOAT1 or SOAT2

119. Steryl-Ester Acylhydrolase (HMR_3738), EC 3.1.1.13
   cholesterol-ester-6,9,12,15,18-tetraco + H2O => (6Z,9Z,12Z,15Z,18Z)-TPA + cholesterol  (endoplasmic reticulum)
   Genes: LIPA or CEL

120. Acyl Coenzyme A:Cholesterol O-Acyltransferase (HMR_3680), EC 2.3.1.26
   (4Z,7Z,10Z,13Z,16Z)-docosapentaenoyl-CoA + cholesterol => cholesterol-ester-4,7,10,13,16-docosa + CoA  (endoplasmic reticulum)
   Genes: SOAT1 or SOAT2

121. Steryl-Ester Acylhydrolase (HMR_3739), EC 3.1.1.13
   cholesterol-ester-4,7,10,13,16-docosa + H2O => (4Z,7Z,10Z,13Z,16Z)-DPA + cholesterol  (endoplasmic reticulum)
   Genes: LIPA or CEL

122. Acyl Coenzyme A:Cholesterol O-Acyltransferase (HMR_3681), EC 2.3.1.26
   (11Z,14Z)-eicosadienoyl-CoA + cholesterol => cholesterol-ester-11,14-eicosa + CoA  (endoplasmic reticulum)
   Genes: SOAT1 or SOAT2

123. Steryl-Ester Acylhydrolase (HMR_3740), EC 3.1.1.13
   cholesterol-ester-11,14-eicosa + H2O => (11Z,14Z)-eicosadienoic acid + cholesterol  (endoplasmic reticulum)
   Genes: LIPA or CEL

124. Acyl Coenzyme A:Cholesterol O-Acyltransferase (HMR_3682), EC 2.3.1.26
   (13Z,16Z)-docosadienoyl-CoA + cholesterol => cholesterol-ester-13,16-docosa + CoA  (endoplasmic reticulum)
   Genes: SOAT1 or SOAT2

125. Steryl-Ester Acylhydrolase (HMR_3741), EC 3.1.1.13
   cholesterol-ester-13,16-docosa + H2O => (13Z,16Z)-docosadienoic acid + cholesterol  (endoplasmic reticulum)
   Genes: LIPA or CEL

126. HMR_3683, EC 2.3.1.26
   10,13,16-docosatrienoyl-CoA + cholesterol => cholesterol-ester-10,13,16-docosa + CoA  (endoplasmic reticulum)
   Genes: SOAT1 or SOAT2